Model Exported from COBRA Toolbox (hongzhonglu/yeast_GEM_multi_omics_analysis): Glycine, serine and threonine metabolism
Organism: Saccharomyces cerevisiae S288C
30 reactions and 21 genes.

reaction | equation | compartment | EC | gene rule | PMID
r_0215: aspartate kinase | ATP + L-aspartate -> 4-phospho-L-aspartate + ADP | cytoplasm | - | HOM3 [YER052C] | -
r_0219: aspartate-semialdehyde dehydrogenase | 4-phospho-L-aspartate + H+ + NADPH -> L-aspartate 4-semialdehyde + NADP(+) + phosphate | cytoplasm | - | HOM2 [YDR158W] | -
r_0546: homoserine dehydrogenase (NADH) | H+ + L-aspartate 4-semialdehyde + NADH -> L-homoserine + NAD | cytoplasm | - | HOM6 [YJR139C] | -
r_0548: homoserine kinase | ATP + L-homoserine -> ADP + H+ + O-phospho-L-homoserine | cytoplasm | - | THR1 [YHR025W] | -
r_1041: threonine synthase | H2O + O-phospho-L-homoserine -> L-threonine + phosphate | cytoplasm | - | THR4 [YCR053W] | -
r_0692: L-threonine deaminase | L-threonine -> 2-oxobutanoate + ammonium | cytoplasm | - | CHA1 [YCL064C] | -
r_0547: homoserine dehydrogenase (NADP) | H+ + L-aspartate 4-semialdehyde + NADPH -> L-homoserine + NADP(+) | cytoplasm | - | HOM6 [YJR139C] | -
r_0676: L-allo-threonine dehydrogenase | L-allothreonine + NADP(+) <-> H+ + L-2-amino-3-oxobutanoate + NADPH | cytoplasm | - | ORA1 [YMR226C] | -
r_0500: glycine C-acetyltransferase | coenzyme A + L-2-amino-3-oxobutanoate -> acetyl-CoA + L-glycine | cytoplasm | - | - | -
r_0502: glycine hydroxymethyltransferase | L-serine + THF <-> 5,10-methylenetetrahydrofolate + H2O + L-glycine | cytoplasm | - | SHM2 [YLR058C] | -
r_1872: L-2-amino-3-oxobutanoate decarboxylation (spontaneous) | H+ + L-2-amino-3-oxobutanoate -> aminoacetone + carbon dioxide | cytoplasm | - | - | -
r_0200: Aminoacetone:oxygen oxidoreductase(deaminating)(flavin-containing) | aminoacetone + H2O + oxygen -> ammonium + hydrogen peroxide + methylglyoxal | cytoplasm | - | - | -
r_0690: L-serine dehydrogenase | L-serine + NADP(+) -> H+ + L-alpha-formylglycine + NADPH | cytoplasm | - | ORA1 [YMR226C] | -
r_0503: glycine hydroxymethyltransferase | L-serine + THF <-> 5,10-methylenetetrahydrofolate + H2O + L-glycine | cytoplasm | - | SHM1 [YBR263W] | -
r_0501: glycine cleavage system | L-glycine + NAD + THF -> 5,10-methylenetetrahydrofolate + ammonium + carbon dioxide + NADH | cytoplasm | - | GCV3 [YAL044C] and GCV1 [YDR019C] and LPD1 [YFL018C] and GCV2 [YMR189W] | -
r_0504: glycine-cleavage complex (lipoamide) | H+ + L-glycine + lipoamide -> carbon dioxide + S(8)-aminomethyldihydrolipoamide | cytoplasm | - | GCV3 [YAL044C] and GCV1 [YDR019C] and LPD1 [YFL018C] and GCV2 [YMR189W] | -
r_0509: glycine-cleavage system (lipoamide) | S(8)-aminomethyldihydrolipoamide + THF -> 5,10-methylenetetrahydrofolate + ammonium + dihydrolipoamide | cytoplasm | - | GCV3 [YAL044C] and GCV1 [YDR019C] and LPD1 [YFL018C] and GCV2 [YMR189W] | -
r_0505: glycine-cleavage complex (lipoamide) | dihydrolipoamide + NAD -> H+ + lipoamide + NADH | cytoplasm | - | (GCV3 [YAL044C] and GCV1 [YDR019C] and LPD1 [YFL018C] and GCV2 [YMR189W]) or (KGD2 [YDR148C] and LPD1 [YFL018C] and KGD1 [YIL125W]) | -
r_0506: glycine-cleavage complex (lipoylprotein) | L-glycine + lipoylprotein -> carbon dioxide + S(8)-aminomethyldihydrolipoylprotein | cytoplasm | - | GCV3 [YAL044C] and GCV1 [YDR019C] and LPD1 [YFL018C] and GCV2 [YMR189W] | -
r_0507: glycine-cleavage complex (lipoylprotein) | H+ + S(8)-aminomethyldihydrolipoylprotein + THF -> 5,10-methylenetetrahydrofolate + ammonium + dihydrolipoylprotein | cytoplasm | - | GCV3 [YAL044C] and GCV1 [YDR019C] and LPD1 [YFL018C] and GCV2 [YMR189W] | -
r_0508: glycine-cleavage complex (lipoylprotein) | dihydrolipoylprotein + NAD -> H+ + lipoylprotein + NADH | cytoplasm | - | GCV3 [YAL044C] and GCV1 [YDR019C] and LPD1 [YFL018C] and GCV2 [YMR189W] | -
r_0693: L-threonine deaminase | L-threonine -> 2-oxobutanoate + ammonium | cytoplasm | - | ILV1 [YER086W] | -
r_0891: phosphoglycerate dehydrogenase | 3-phosphonato-D-glycerate(3-) + NAD -> 3-phospho-hydroxypyruvate + H+ + NADH | cytoplasm | - | SER3 [YER081W] or SER33 [YIL074C] | -
r_0918: phosphoserine transaminase | 3-phospho-hydroxypyruvate + L-glutamate -> 2-oxoglutarate + 3-phospho-serine | cytoplasm | - | SER1 [YOR184W] | -
r_4570: phosphoglycerate dehydrogenase | NAD + 2-hydroxyglutarate <-> 2-oxoglutarate + H+ + NADH | cytoplasm | - | SER33 [YIL074C] or SER3 [YER081W] | -
r_0917: phosphoserine phosphatase (L-serine) | 3-phospho-serine + H2O -> L-serine + phosphate | cytoplasm | - | SER2 [YGR208W] | -
r_0309: cystathionine beta-synthase | L-homocysteine + L-serine -> H2O + L-cystathionine | cytoplasm | - | CYS4 [YGR155W] | -
r_0689: L-serine deaminase | L-serine -> ammonium + pyruvate | cytoplasm | - | CHA1 [YCL064C] | -
r_4344: acid phosphatase / phosphotransferase | H2O + O-phospho-L-threonine -> L-threonine + phosphate | cytoplasm | - | - | -
r_4407: D-O-Phosphoserine phosphohydrolase | H2O + O-phosphonatooxy-D-serine(2-) <-> phosphate + D-Serine | cytoplasm | - | - | -

Genes: HOM3, HOM2, CYS4, GCV3, GCV1, LPD1, GCV2, SHM2, SHM1, KGD2, KGD1, HOM6, THR1, ORA1, CHA1, ILV1, SER3, SER33, SER2, SER1, THR4